# De Novo Triacylglycerol Biosynthesis TG(22:0/15:0/a-15:0) (SMP0102500, PW103540)

Organism: Mus musculus
Category: Metabolic

## Description
A triglyceride (TG, triacylglycerol, TAG, or triacylglyceride) is an ester derived from glycerol and three fatty acids. Triglycerides are the main constituents of body fat in humans and other animals, as well as vegetable fat. They are also present in the blood to enable the bidirectional transference of adipose fat and blood glucose from the liver, and are a major component of human skin oils (Wikipedia). De novo biosynthesis of triglycerides is also known as the phosphatidic acid pathway, and it is mainly associated with the liver and adipose tissue. All membrane-localized enzymes are coloured dark green in the image. First, dihydroxyacetone phosphate (or glycerone phosphate) from glycolysis is used by the cytosolic enzyme glycerol-3-phosphate dehydrogenase [NAD(+)] to synthesize sn-glycerol 3-phosphate. Second, the mitochondrial outer membrane enzyme glycerol-3-phosphate acyltransferase esterifies an acyl-group to the sn-1 position of sn-glycerol 3-phosphate to form 1-acyl-sn-glycerol 3-phosphate (lysophosphatidic acid or LPA). The next three steps are localized to the endoplasmic reticulum membrane. The enzyme 1-acyl-sn-glycerol-3-phosphate acyltransferase converts LPA into phosphatidic acid (1,2-diacyl-sn-glycerol 3-phosphate) by esterifying an acyl-group to the sn-2 position of the glycerol backbone. Next, magnesium-dependent phosphatidate phosphatase catalyzes the conversion of phosphatidic acid into diacylglycerol. Last, the enzyme diacylglycerol O-acyltransferase synthesizes triacylglycerol from diacylglycerol and a fatty acyl-CoA.

## Proteins
Diacylglycerol O-acyltransferase 1 (Dgat1, Q9Z2A7); Glycerol-3-phosphate acyltransferase 1, mitochondrial (Gpam, Q61586); Phosphatidate phosphatase LPIN1 (Lpin1, Q91ZP3); 1-acyl-sn-glycerol-3-phosphate acyltransferase beta (Agpat2, Q8K3K7); Glycerol-3-phosphate dehydrogenase [NAD(+)], cytoplasmic (Gpd1, P13707)

## Metabolites
Anteisopentadecanoyl-CoA; Coenzyme A; DG(22:0/15:0/0:0); Dihydroxyacetone phosphate; Docosanoyl-CoA; Glycerol 3-phosphate; Hydrogen Ion; LPA(22:0/0:0); NAD; NADH; PA(22:0/15:0); Pentadecanoyl-CoA; Phosphate; TG(22:0/15:0/a-15:0); Water

## Reactions
1. NADH + Dihydroxyacetone phosphate + Hydrogen Ion => NAD + Glycerol 3-phosphate; catalysed by Glycerol-3-phosphate dehydrogenase [NAD(+)], cytoplasmic (Gpd1)
2. Docosanoyl-CoA + Glycerol 3-phosphate => Coenzyme A + LPA(22:0/0:0); catalysed by Glycerol-3-phosphate acyltransferase 1, mitochondrial (Gpam)
3. Transport: LPA(22:0/0:0) [Mitochondrial Outer Membrane] => LPA(22:0/0:0) [Endoplasmic Reticulum Membrane]
4. Pentadecanoyl-CoA + LPA(22:0/0:0) => Coenzyme A + PA(22:0/15:0); catalysed by 1-acyl-sn-glycerol-3-phosphate acyltransferase beta (Agpat2)
5. Water + PA(22:0/15:0) => DG(22:0/15:0/0:0) + Phosphate; catalysed by Phosphatidate phosphatase LPIN1 (Lpin1)
6. DG(22:0/15:0/0:0) + Anteisopentadecanoyl-CoA => Coenzyme A + TG(22:0/15:0/a-15:0); catalysed by Diacylglycerol O-acyltransferase 1 (Dgat1)

## Linked pathways
Glycolysis via Dihydroxyacetone phosphate